One subsystem of blankName (bsc-life/mteapy), a genome-scale metabolic model of Homo sapiens: 67 reactions and 16 genes.

1. Butanoate:CoA ligase (AMP-forming), EC 6.2.1.2
   ATP + butyrate + CoA => AMP + butyryl-CoA + PPi  (cytosol)
   Genes: ACSM3 or ACSM2B or ACSM1 or ACSM5 or ACSM2A or ACSM4

2. MAR00165, EC 6.2.1.2
   ATP + CoA + valeric acid => AMP + pentanoyl-CoA + PPi  (cytosol)
   Genes: ACSM3 or ACSM2B or ACSM1 or ACSM5 or ACSM2A or ACSM4

3. MAR00168, EC 6.2.1.2
   ATP + CoA + hexanoic acid => AMP + hexanoyl-CoA + PPi  (cytosol)
   Genes: ACSM3 or ACSM2B or ACSM1 or ACSM5 or ACSM2A or ACSM4

4. MAR00171, EC 6.2.1.2
   ATP + CoA + heptylic acid => AMP + heptanoyl-CoA + PPi  (cytosol)
   Genes: ACSM3 or ACSM2B or ACSM1 or ACSM5 or ACSM2A or ACSM4

5. MAR00174, EC 6.2.1.2
   ATP + CoA + octanoic acid => AMP + octanoyl-CoA + PPi  (cytosol)
   Genes: ACSM3 or ACSM2B or ACSM1 or ACSM5 or ACSM2A or ACSM4

6. MAR00177, EC 6.2.1.2
   ATP + CoA + nonanoic acid => AMP + nonanoyl-CoA + PPi  (cytosol)
   Genes: ACSM3 or ACSM2B or ACSM1 or ACSM5 or ACSM2A or ACSM4

7. MAR00180, EC 6.2.1.2
   ATP + CoA + decanoic acid => AMP + decanoyl-CoA + PPi  (cytosol)
   Genes: ACSM3 or ACSM2B or ACSM1 or ACSM5 or ACSM2A or ACSM4

8. MAR00184, EC 6.2.1.2
   ATP + CoA + undecylic acid => AMP + PPi + undecanoyl-CoA  (cytosol)
   Genes: ACSM3 or ACSM2B or ACSM1 or ACSM5 or ACSM2A or ACSM4

9. MAR00188, EC 6.2.1.3
   ATP + CoA + lauric acid => AMP + lauroyl-CoA + PPi  (cytosol)
   Genes: ACSL4 or ACSBG1 or ACSL3 or ACSBG2 or SLC27A2 or ACSL1 or ACSL6 or ACSL5

10. MAR00192, EC 6.2.1.3
   ATP + CoA + tridecylic acid => AMP + PPi + tridecanoyl-CoA  (cytosol)
   Genes: ACSL4 or ACSBG1 or ACSL3 or ACSBG2 or SLC27A2 or ACSL1 or ACSL6 or ACSL5

11. MAR00196, EC 6.2.1.3
   ATP + CoA + myristic acid => AMP + myristoyl-CoA + PPi  (cytosol)
   Genes: ACSL4 or ACSBG1 or ACSL3 or ACSBG2 or SLC27A2 or ACSL1 or ACSL6 or ACSL5

12. MAR00200, EC 6.2.1.3
   (9E)-tetradecenoic acid + ATP + CoA => (9E)-tetradecenoyl-CoA + AMP + PPi  (cytosol)
   Genes: ACSL4 or ACSBG1 or ACSL3 or ACSBG2 or SLC27A2 or ACSL1 or ACSL6 or ACSL5

13. MAR00204, EC 6.2.1.3
   (7Z)-tetradecenoic acid + ATP + CoA => (7Z)-tetradecenoyl-CoA + AMP + PPi  (cytosol)
   Genes: ACSL4 or ACSBG1 or ACSL3 or ACSBG2 or SLC27A2 or ACSL1 or ACSL6 or ACSL5

14. MAR00209, EC 6.2.1.3
   ATP + CoA + physeteric acid => 5-tetradecenoyl-CoA + AMP + PPi  (cytosol)
   Genes: ACSL4 or ACSBG1 or ACSL3 or ACSBG2 or SLC27A2 or ACSL1 or ACSL6 or ACSL5

15. MAR00213, EC 6.2.1.3
   ATP + CoA + pentadecylic acid => AMP + pentadecanoyl-CoA + PPi  (cytosol)
   Genes: ACSL4 or ACSBG1 or ACSL3 or ACSBG2 or SLC27A2 or ACSL1 or ACSL6 or ACSL5

16. Palmitate:CoA ligase (AMP-forming), EC 6.2.1.3
   ATP + CoA + palmitate => AMP + palmitoyl-CoA + PPi  (cytosol)
   Genes: ACSL4 or ACSBG1 or ACSL3 or ACSBG2 or SLC27A2 or ACSL1 or ACSL6 or ACSL5
   Evidence: PMID 8584017, 10548543, 17379924, 17681178, 10548543

17. MAR00226, EC 6.2.1.3
   ATP + CoA + palmitolate => AMP + palmitoleoyl-CoA + PPi  (cytosol)
   Genes: ACSL4 or ACSBG1 or ACSL3 or ACSBG2 or SLC27A2 or ACSL1 or ACSL6 or ACSL5
   Evidence: PMID 8584017, 9784915, 10479480

18. MAR00233, EC 6.2.1.3
   7-palmitoleic acid + ATP + CoA => 7-hexadecenoyl-CoA + AMP + PPi  (cytosol)
   Genes: ACSL4 or ACSBG1 or ACSL3 or ACSBG2 or SLC27A2 or ACSL1 or ACSL6 or ACSL5

19. MAR00237, EC 6.2.1.3
   ATP + CoA + margaric acid => AMP + heptadecanoyl-CoA + PPi  (cytosol)
   Genes: ACSL4 or ACSBG1 or ACSL3 or ACSBG2 or SLC27A2 or ACSL1 or ACSL6 or ACSL5

20. MAR00241, EC 6.2.1.3
   (10Z)-heptadecenoic acid + ATP + CoA => (10Z)-heptadecenoyl-CoA + AMP + PPi  (cytosol)
   Genes: ACSL4 or ACSBG1 or ACSL3 or ACSBG2 or SLC27A2 or ACSL1 or ACSL6 or ACSL5

21. MAR00245, EC 6.2.1.3
   9-heptadecylenic acid + ATP + CoA => 9-heptadecenoyl-CoA + AMP + PPi  (cytosol)
   Genes: ACSL4 or ACSBG1 or ACSL3 or ACSBG2 or SLC27A2 or ACSL1 or ACSL6 or ACSL5

22. MAR00249, EC 6.2.1.3
   ATP + CoA + stearate => AMP + PPi + stearoyl-CoA  (cytosol)
   Genes: ACSL4 or ACSBG1 or ACOT2 or ACSL3 or ACSBG2 or SLC27A2 or ACSL1 or ACSL6 or ACOT4 or ACSL5
   Evidence: PMID 8584017

23. MAR00255, EC 6.2.1.3
   (13Z)-octadecenoic acid + ATP + CoA => (13Z)-octadecenoyl-CoA + AMP + PPi  (cytosol)
   Genes: ACSL4 or ACSBG1 or ACSL3 or ACSBG2 or SLC27A2 or ACSL1 or ACSL6 or ACSL5

24. MAR00259, EC 6.2.1.3
   ATP + cis-vaccenic acid + CoA => AMP + cis-vaccenoyl-CoA + PPi  (cytosol)
   Genes: ACSL4 or ACSBG1 or ACSL3 or ACSBG2 or SLC27A2 or ACSL1 or ACSL6 or ACSL5

25. MAR00263, EC 6.2.1.3
   ATP + CoA + oleate => AMP + oleoyl-CoA + PPi  (cytosol)
   Genes: ACSL4 or ACSBG1 or ACSL3 or ACSBG2 or SLC27A2 or ACSL1 or ACSL6 or ACSL5
   Evidence: PMID 8584017

26. MAR00267, EC 6.2.1.3
   ATP + CoA + elaidate => (9E)-octadecenoyl-CoA + AMP + PPi  (cytosol)
   Genes: ACSL4 or ACSBG1 or ACSL3 or ACSBG2 or SLC27A2 or ACSL1 or ACSL6 or ACSL5

27. MAR00271, EC 6.2.1.3
   (7Z)-octadecenoic acid + ATP + CoA => (13Z)-octadecenoyl-CoA + AMP + PPi  (cytosol)
   Genes: ACSL4 or ACSBG1 or ACSL3 or ACSBG2 or SLC27A2 or ACSL1 or ACSL6 or ACSL5

28. MAR00275, EC 6.2.1.3
   (6Z,9Z)-octadecadienoic acid + ATP + CoA => (6Z,9Z)-octadecadienoyl-CoA + AMP + PPi  (cytosol)
   Genes: ACSL4 or ACSBG1 or ACSL3 or ACSBG2 or SLC27A2 or ACSL1 or ACSL6 or ACSL5

29. MAR00279, EC 6.2.1.3
   ATP + CoA + nonadecylic acid => AMP + nonadecanoyl-CoA + PPi  (cytosol)
   Genes: ACSL4 or ACSBG1 or ACSL3 or ACSBG2 or SLC27A2 or ACSL1 or ACSL6 or ACSL5

30. MAR00283, EC 6.2.1.3
   ATP + CoA + eicosanoate => AMP + eicosanoyl-CoA + PPi  (cytosol)
   Genes: ACSL4 or ACSBG1 or ACSL3 or ACSBG2 or SLC27A2 or ACSL1 or ACSL6 or ACSL5

31. MAR00289, EC 6.2.1.3
   (13Z)-eicosenoic acid + ATP + CoA => (13Z)-eicosenoyl-CoA + AMP + PPi  (cytosol)
   Genes: ACSL4 or ACSBG1 or ACSL3 or ACSBG2 or SLC27A2 or ACSL1 or ACSL6 or ACSL5

32. MAR00293, EC 6.2.1.3
   ATP + cis-gondoic acid + CoA => (11Z)-eicosenoyl-CoA + AMP + PPi  (cytosol)
   Genes: ACSL4 or ACSBG1 or ACSL3 or ACSBG2 or SLC27A2 or ACSL1 or ACSL6 or ACSL5

33. MAR00297, EC 6.2.1.3
   9-eicosenoic acid + ATP + CoA => 9-eicosenoyl-CoA + AMP + PPi  (cytosol)
   Genes: ACSL4 or ACSBG1 or ACSL3 or ACSBG2 or SLC27A2 or ACSL1 or ACSL6 or ACSL5

34. MAR00301, EC 6.2.1.3
   8,11-eicosadienoic acid + ATP + CoA => (8Z,11Z)-eicosadienoyl-CoA + AMP + PPi  (cytosol)
   Genes: ACSL4 or ACSBG1 or ACSL3 or ACSBG2 or SLC27A2 or ACSL1 or ACSL6 or ACSL5

35. MAR00305, EC 6.2.1.3
   ATP + CoA + mead acid => (5Z,8Z,11Z)-eicosatrienoyl-CoA + AMP + PPi  (cytosol)
   Genes: ACSL4 or ACSBG1 or ACSL3 or ACSBG2 or SLC27A2 or ACSL1 or ACSL6 or ACSL5

36. MAR00309, EC 6.2.1.3
   ATP + CoA + heneicosanoic acid => AMP + heneicosanoyl-CoA + PPi  (cytosol)
   Genes: ACSL4 or ACSBG1 or ACSL3 or ACSBG2 or SLC27A2 or ACSL1 or ACSL6 or ACSL5

37. MAR00313, EC 6.2.1.3
   ATP + behenic acid + CoA => AMP + docosanoyl-CoA + PPi  (cytosol)
   Genes: ACSL4 or ACSBG1 or ACSL3 or ACSBG2 or SLC27A2 or ACSL1 or ACSL6 or ACSL5

38. MAR00319, EC 6.2.1.3
   ATP + cis-erucic acid + CoA => (13Z)-docosenoyl-CoA + AMP + PPi  (cytosol)
   Genes: ACSL4 or ACSBG1 or ACSL3 or ACSBG2 or SLC27A2 or ACSL1 or ACSL6 or ACSL5

39. MAR00323, EC 6.2.1.3
   ATP + cis-cetoleic acid + CoA => (11Z)-docosenoyl-CoA + AMP + PPi  (cytosol)
   Genes: ACSL4 or ACSBG1 or ACSL3 or ACSBG2 or SLC27A2 or ACSL1 or ACSL6 or ACSL5

40. MAR00327, EC 6.2.1.3
   ATP + CoA + tricosanoic acid => AMP + PPi + tricosanoyl-CoA  (cytosol)
   Genes: ACSL4 or ACSBG1 or ACSL3 or ACSBG2 or SLC27A2 or ACSL1 or ACSL6 or ACSL5

41. MAR00331, EC 6.2.1.3
   ATP + CoA + lignocerate => AMP + PPi + tetracosanoyl-CoA  (cytosol)
   Genes: ACSL4 or ACSBG1 or ACSL3 or ACSBG2 or SLC27A2 or ACSL1 or ACSL6 or ACSL5

42. MAR00337, EC 6.2.1.3
   ATP + CoA + nervonic acid => (15Z)-tetracosenoyl-CoA + AMP + PPi  (cytosol)
   Genes: ACSL4 or ACSBG1 or ACSL3 or ACSBG2 or SLC27A2 or ACSL1 or ACSL6 or ACSL5

43. MAR00341, EC 6.2.1.3
   ATP + cerotic acid + CoA => AMP + hexacosanoyl-CoA + PPi  (cytosol)
   Genes: ACSL4 or ACSBG1 or ACSL3 or ACSBG2 or SLC27A2 or ACSL1 or ACSL6 or ACSL5

44. MAR00345, EC 6.2.1.3
   ATP + CoA + ximenic acid => AMP + hexacosenoyl-CoA + PPi  (cytosol)
   Genes: ACSL4 or ACSBG1 or ACSL3 or ACSBG2 or SLC27A2 or ACSL1 or ACSL6 or ACSL5

45. MAR00349, EC 6.2.1.3
   ATP + CoA + linolenate => AMP + linolenoyl-CoA + PPi  (cytosol)
   Genes: ACSL4 or ACSBG1 or ACSL3 or ACSBG2 or SLC27A2 or ACSL1 or ACSL6 or ACSL5

46. MAR00353, EC 6.2.1.3
   ATP + CoA + stearidonic acid => (6Z,9Z,12Z,15Z)-octadecatetraenoyl-CoA + AMP + PPi  (cytosol)
   Genes: ACSL4 or ACSBG1 or ACSL3 or ACSBG2 or SLC27A2 or ACSL1 or ACSL6 or ACSL5

47. MAR00357, EC 6.2.1.3
   ATP + CoA + omega-3-arachidonic acid => (8Z,11Z,14Z,17Z)-eicosatetraenoyl-CoA + AMP + PPi  (cytosol)
   Genes: ACSL4 or ACSBG1 or ACSL3 or ACSBG2 or SLC27A2 or ACSL1 or ACSL6 or ACSL5

48. MAR00361, EC 6.2.1.3
   ATP + CoA + EPA => (5Z,8Z,11Z,14Z,17Z)-eicosapentaenoyl-CoA + AMP + PPi  (cytosol)
   Genes: ACSL4 or ACSBG1 or ACSL3 or ACSBG2 or SLC27A2 or ACSL1 or ACSL6 or ACSL5
   Evidence: PMID 10479480, 9784915, 10479480, 9784915

49. MAR00365, EC 6.2.1.3
   ATP + CoA + DPA => (7Z,10Z,13Z,16Z,19Z)-docosapentaenoyl-CoA + AMP + PPi  (cytosol)
   Genes: ACSL4 or ACSBG1 or ACSL3 or ACSBG2 or SLC27A2 or ACSL1 or ACSL6 or ACSL5

50. MAR00369, EC 6.2.1.3
   (9Z,12Z,15Z,18Z,21Z)-TPA + ATP + CoA => (9Z,12Z,15Z,18Z,21Z)-tetracosapentaenoyl-CoA + AMP + PPi  (cytosol)
   Genes: ACSL4 or ACSBG1 or ACSL3 or ACSBG2 or SLC27A2 or ACSL1 or ACSL6 or ACSL5

51. MAR00373, EC 6.2.1.3
   (6Z,9Z,12Z,15Z,18Z,21Z)-THA + ATP + CoA => (6Z,9Z,12Z,15Z,18Z,21Z)-tetracosahexaenoyl-CoA + AMP + PPi  (cytosol)
   Genes: ACSL4 or ACSBG1 or ACSL3 or ACSBG2 or SLC27A2 or ACSL1 or ACSL6 or ACSL5
   Evidence: PMID 9784915, 9784915

52. MAR00377, EC 6.2.1.3
   ATP + CoA + DHA => (4Z,7Z,10Z,13Z,16Z,19Z)-docosahexaenoyl-CoA + AMP + PPi  (cytosol)
   Genes: ACSL4 or ACSBG1 or ACSL3 or ACSBG2 or SLC27A2 or ACSL1 or ACSL6 or ACSL5

53. MAR00381, EC 6.2.1.3
   (11Z,14Z,17Z)-eicosatrienoic acid + ATP + CoA => (11Z,14Z,17Z)-eicosatrienoyl-CoA + AMP + PPi  (cytosol)
   Genes: ACSL4 or ACSBG1 or ACSL3 or ACSBG2 or SLC27A2 or ACSL1 or ACSL6 or ACSL5

54. MAR00385, EC 6.2.1.3
   13,16,19-docosatrienoic acid + ATP + CoA => 13,16,19-docosatrienoyl-CoA + AMP + PPi  (cytosol)
   Genes: ACSL4 or ACSBG1 or ACSL3 or ACSBG2 or SLC27A2 or ACSL1 or ACSL6 or ACSL5

55. MAR00389, EC 6.2.1.3
   10,13,16,19-docosatetraenoic acid + ATP + CoA => 10,13,16,19-docosatetraenoyl-CoA + AMP + PPi  (cytosol)
   Genes: ACSL4 or ACSBG1 or ACSL3 or ACSBG2 or SLC27A2 or ACSL1 or ACSL6 or ACSL5

56. MAR00393, EC 6.2.1.3
   12,15,18,21-tetracosatetraenoic acid + ATP + CoA => 12,15,18,21-tetracosatetraenoyl-CoA + AMP + PPi  (cytosol)
   Genes: ACSL4 or ACSBG1 or ACSL3 or ACSBG2 or SLC27A2 or ACSL1 or ACSL6 or ACSL5

57. MAR00397, EC 6.2.1.3
   ATP + CoA + linoleate => AMP + linoleoyl-CoA + PPi  (cytosol)
   Genes: ACSL4 or ACSBG1 or ACSL3 or ACSBG2 or SLC27A2 or ACSL1 or ACSL6 or ACSL5
   Evidence: PMID 8584017

58. MAR00401, EC 6.2.1.3
   ATP + CoA + gamma-linolenate => AMP + gamma-linolenoyl-CoA + PPi  (cytosol)
   Genes: ACSL4 or ACSBG1 or ACSL3 or ACSBG2 or SLC27A2 or ACSL1 or ACSL6 or ACSL5
   Evidence: PMID 8584017

59. MAR00405, EC 6.2.1.3
   ATP + CoA + dihomo-gamma-linolenate => AMP + dihomo-gamma-linolenoyl-CoA + PPi  (cytosol)
   Genes: ACSL4 or ACSBG1 or ACSL3 or ACSBG2 or SLC27A2 or ACSL1 or ACSL6 or ACSL5

60. Arachidonate:CoA ligase (AMP-forming), EC 6.2.1.3
   arachidonate + ATP + CoA => AMP + arachidonyl-CoA + PPi  (cytosol)
   Genes: ACSL4 or ACSBG1 or ACSL3 or ACSBG2 or SLC27A2 or ACSL1 or ACSL6 or ACSL5
   Evidence: PMID 8584017, 12525535, 11889465

61. MAR00413, EC 6.2.1.3
   adrenic acid + ATP + CoA => (7Z,10Z,13Z,16Z)-docosatetraenoyl-CoA + AMP + PPi  (cytosol)
   Genes: ACSL4 or ACSBG1 or ACSL3 or ACSBG2 or SLC27A2 or ACSL1 or ACSL6 or ACSL5

62. MAR00417, EC 6.2.1.3
   (9Z,12Z,15Z,18Z)-TTA + ATP + CoA => (9Z,12Z,15Z,18Z)-tetracosatetraenoyl-CoA + AMP + PPi  (cytosol)
   Genes: ACSL4 or ACSBG1 or ACSL3 or ACSBG2 or SLC27A2 or ACSL1 or ACSL6 or ACSL5

63. MAR00421, EC 6.2.1.3
   (6Z,9Z,12Z,15Z,18Z)-TPA + ATP + CoA => (6Z,9Z,12Z,15Z,18Z)-tetracosapentaenoyl-CoA + AMP + PPi  (cytosol)
   Genes: ACSL4 or ACSBG1 or ACSL3 or ACSBG2 or SLC27A2 or ACSL1 or ACSL6 or ACSL5
   Evidence: PMID 10479480, 9784915, 10479480, 9784915

64. MAR00425, EC 6.2.1.3
   (4Z,7Z,10Z,13Z,16Z)-DPA + ATP + CoA => (4Z,7Z,10Z,13Z,16Z)-docosapentaenoyl-CoA + AMP + PPi  (cytosol)
   Genes: ACSL4 or ACSBG1 or ACSL3 or ACSBG2 or SLC27A2 or ACSL1 or ACSL6 or ACSL5

65. MAR00429, EC 6.2.1.3
   (11Z,14Z)-eicosadienoic acid + ATP + CoA => (11Z,14Z)-eicosadienoyl-CoA + AMP + PPi  (cytosol)
   Genes: ACSL4 or ACSBG1 or ACSL3 or ACSBG2 or SLC27A2 or ACSL1 or ACSL6 or ACSL5

66. MAR00433, EC 6.2.1.3
   (13Z,16Z)-docosadienoic acid + ATP + CoA => (13Z,16Z)-docosadienoyl-CoA + AMP + PPi  (cytosol)
   Genes: ACSL4 or ACSBG1 or ACSL3 or ACSBG2 or SLC27A2 or ACSL1 or ACSL6 or ACSL5

67. MAR00437, EC 6.2.1.3
   10,13,16-docosatriynoic acid + ATP + CoA => 10,13,16-docosatrienoyl-CoA + AMP + PPi  (cytosol)
   Genes: ACSL4 or ACSBG1 or ACSL3 or ACSBG2 or SLC27A2 or ACSL1 or ACSL6 or ACSL5

Subsystem: Fatty acid activation (cytosolic)